Nitrogen cycle - Pectobacterium polonicum
KEGG pathway ppoo01310
Organism: Pectobacterium polonicum (Prokaryotes > Bacteria > Enterobacteria > Pectobacterium)
Genes are placed on KEGG's reference pathway by orthology. The organism may not use every step.
Only part of this genome's gene assignments is listed here.
Class: Pathway map

## Dissimilatory nitrate reduction, nitrate => ammonia (module M00530, complete in this genome)
(1) Nitrate => Nitrite. Nitrite + Acceptor + H2O <=> Nitrate + Reduced acceptor (R00798, EC 1.7.99.-). Catalysed by nitrate reductase / nitrite oxidoreductase, beta subunit: narH (LW347_11510); assimilatory nitrate reductase catalytic subunit: LW347_13995; nitrate reductase gamma subunit: narI (LW347_11500); nitrate reductase (cytochrome): napA (LW347_12265); nitrate reductase (cytochrome), electron transfer subunit: napB (LW347_12280). Alternatively: Nitrate + Hydroquinone <=> Nitrite + Quinone + H2O (R09497, EC 1.7.5.1). Catalysed by nitrate reductase / nitrite oxidoreductase, beta subunit: narH; nitrate reductase gamma subunit: narI. Alternatively: 2 Ferrocytochrome + Nitrate <=> 2 Ferricytochrome + Nitrite + H2O (R03071, EC 1.9.6.1). Catalysed by nitrate reductase (cytochrome): napA.
(2) Nitrite => Ammonia. Ammonia + 3 NAD+ + 2 H2O <=> Nitrite + 3 NADH + 3 H+ (R00787, EC 1.7.1.15, 1.7.1.4). Catalysed by nitrite reductase [NAD(P)H]: nirB (LW347_14000); nitrite reductase (NADH) large subunit: nirB (LW347_19695); nitrite reductase (NADH) small subunit: nirD (LW347_19700). Alternatively: Ammonia + 2 H2O + 6 Ferricytochrome c <=> Nitrite + 6 Ferrocytochrome c + 6 H+ (R05712, EC 1.7.2.2). Catalysed by nitrite reductase (cytochrome c-552): nrfA (LW347_12365).

## Modules complete in this genome
  Assimilatory nitrate reduction, nitrate => ammonia (M00531)
  Dissimilatory nitrate reduction, nitrate => ammonia (M00530)
